Sulfur metabolism in Arabidopsis thaliana
Subsystem of Arabidopsis_thaliana_SEED_model (SysBioInra/RBApy), a genome-scale metabolic model of Arabidopsis thaliana. It holds 4 reactions and 4 genes.
The model file names no subsystems; reactions are grouped by the subsystem or pathway that their identifiers have in BiGG, VMH, KEGG or MetaCyc, so a group may be only a fragment of its pathway.

- H2O + O2 + Sulfite -> H2O2 + Sulfate + H+ in the peroxisome_0. Sulfite:oxygen oxidoreductase (EC 1.8.3.1), encoded by SOX [AT3G01910.1].
- 2 GSH + APS -> AMP + H+ + Sulfite + Oxidized glutathione in the cytosol_0. AMP sulfite glutathione disulfide oxidoreductase adenosine 5 phosphosulfate forming (EC 1.8.4.9), encoded by APR1 [AT4G04610.1] or APR2 [AT1G62180.1] or APR3 [AT4G21990.1].
- H2O + O2 + Sulfite -> H2O2 + Sulfate + H+ in the cytosol_0. Sulfite:oxygen oxidoreductase (EC 1.8.3.1), encoded by SOX [AT3G01910.1].
- 2 GSH + APS -> AMP + H+ + Sulfite + Oxidized glutathione in the stroma_0. AMP sulfite glutathione disulfide oxidoreductase adenosine 5 phosphosulfate forming d0 (EC 1.8.4.9), encoded by APR1 [AT4G04610.1] or APR2 [AT1G62180.1] or APR3 [AT4G21990.1].